Sulfur metabolism in an organism or community that the file does not name
Subsystem of iLB1025 (pwendering/respiration_modelling), a genome-scale metabolic model of an organism or community that the file does not name. It holds 6 reactions and 6 genes.
The model file names no subsystems; reactions are grouped by the subsystem or pathway that their identifiers have in BiGG, VMH, KEGG or MetaCyc, so a group may be only a fragment of its pathway.

- 3-Phosphoadenylyl sulfate + Thioredoxin, reduced => 2 H+ + Adenosine 3,5-bisphosphate + Sulfite + Thioredoxin disulfide, oxidized in the chloroplast. phosphoadenosine-phosphosulfate reductase (EC 1.8.4.8), encoded by 305584.
- H2O + Adenosine 3,5-bisphosphate => AMP + Phosphate in the chloroplast. 3",5"-Bisphosphate nucleotidase (pap) (EC 3.1.3.7, 3.1.3.97), encoded by 305812.
- 6 Ferredoxin (reduced) [2Fe-2S] + 7 H+ + Sulfite => 6 Ferredoxin (oxidized) [2Fe-2S] + 3 H2O + Hydrogen sulfide in the chloroplast. Sulfite reductase (ferredoxin), encoded by 304850.
- H2O + Oxygen + Sulfite => Hydrogen peroxide + Sulfate in the mitochondrion. Sulfite oxidase, mitochondria (EC 1.8.3.1), encoded by 309792.
- H2O + 3-Phosphoadenylyl sulfate => Adenylyl sulfate + Phosphate in the chloroplast. 3",5"-Bisphosphate nucleotidase (paps) (EC 3.1.3.7), encoded by 305812.
- H2O + Oxygen + Spermine => beta-Aminopropion aldehyde + Hydrogen peroxide + Spermidine in the cytoplasm. Spermine: oxygen oxidoreductase, encoded by 309691 or 303625.